# 2-Oxocarboxylic acid metabolism - Streptococcus suis GZ1 (serotype 2)
KEGG pathway ssw01210
Organism: Streptococcus suis GZ1 (serotype 2) (Prokaryotes > Bacteria > Bacilli > Streptococcus)
Projected from a reference pathway through KEGG orthologs, so not all of it need apply to this organism.
Class: Pathway map

2-Oxocarboxylic acids, also called 2-oxo acids and alpha-keto acids, are the most elementary set of metabolites that includes pyruvate (2-oxopropanoate), 2-oxobutanoate, oxaloacetate (2-oxosuccinate) and 2-oxoglutarate. This diagram illustrates the architecture of chain extension and modification reaction modules for 2-oxocarboxylic acids. The chain extension module RM001 is a tricarboxylic pathway where acetyl-CoA derived carbon is used to extend the chain length by one. The chain modification modules RM002 (including RM032) and RM033, together with a reductive amination step (RC00006 or RC00036), generate basic and branched-chain amino acids, respectively. The modification module RM030 is used in the biosynthesis of glucosinolates, a class of plant secondary metabolites, for conversion to oxime followed by addition of thio-glucose moiety. Furthermore, the chain extension from 2-oxoadipate to 2-oxosuberate is followed by coenzyme B biosynthesis in methonogenic archaea.

Valine/isoleucine biosynthesis, pyruvate => valine / 2-oxobutanoate => isoleucine (module M00019, complete in this genome)
1. Pyruvate => (S)-2-Acetolactate. (S)-2-Acetolactate + CO2 <=> 2 Pyruvate (R00226, EC 2.2.1.6). Catalysed by acetolactate synthase I/II/III large subunit: SSGZ1_1702; acetolactate synthase I/III small subunit: SSGZ1_1701.
2. (S)-2-Acetolactate <=> 3-Hydroxy-3-methyl-2-oxobutanoic acid (R05071, EC 1.1.1.86). Catalysed by ketol-acid reductoisomerase: SSGZ1_1700.
3. 3-Hydroxy-3-methyl-2-oxobutanoic acid => (R)-2,3-Dihydroxy-3-methylbutanoate. (R)-2,3-Dihydroxy-3-methylbutanoate + NADP+ <=> 3-Hydroxy-3-methyl-2-oxobutanoic acid + NADPH + H+ (R04440, EC 1.1.1.86). Catalysed by ketol-acid reductoisomerase: SSGZ1_1700.
- Alternative to steps 2-3: (S)-2-Acetolactate => (R)-2,3-Dihydroxy-3-methylbutanoate. (R)-2,3-Dihydroxy-3-methylbutanoate + NADP+ <=> (S)-2-Acetolactate + NADPH + H+ (R04439, EC 1.1.1.86). Catalysed by ketol-acid reductoisomerase: SSGZ1_1700.
4. (R)-2,3-Dihydroxy-3-methylbutanoate => 3-Methyl-2-oxobutanoic acid. (R)-2,3-Dihydroxy-3-methylbutanoate <=> 3-Methyl-2-oxobutanoic acid + H2O (R04441, EC 4.2.1.9). Catalysed by dihydroxy-acid dehydratase: SSGZ1_1707.
5. 3-Methyl-2-oxobutanoic acid <=> L-Valine. L-Valine + 2-Oxoglutarate <=> 3-Methyl-2-oxobutanoic acid + L-Glutamate (R01214, EC 2.6.1.42). Catalysed by branched-chain amino acid aminotransferase: SSGZ1_0756.
6. New starting compound: 2-Oxobutanoate => (S)-2-Aceto-2-hydroxybutanoate. Pyruvate + 2-Oxobutanoate <=> (S)-2-Aceto-2-hydroxybutanoate + CO2 (R08648, EC 2.2.1.6). Catalysed by acetolactate synthase I/II/III large subunit: SSGZ1_1702; acetolactate synthase I/III small subunit: SSGZ1_1701.
7. (S)-2-Aceto-2-hydroxybutanoate <=> (R)-3-Hydroxy-3-methyl-2-oxopentanoate (R05069, EC 1.1.1.86). Catalysed by ketol-acid reductoisomerase: SSGZ1_1700.
8. (R)-3-Hydroxy-3-methyl-2-oxopentanoate => (R)-2,3-Dihydroxy-3-methylpentanoate. (R)-2,3-Dihydroxy-3-methylpentanoate + NADP+ <=> (R)-3-Hydroxy-3-methyl-2-oxopentanoate + NADPH + H+ (R05068, EC 1.1.1.86). Catalysed by ketol-acid reductoisomerase: SSGZ1_1700.
9. (R)-2,3-Dihydroxy-3-methylpentanoate => (S)-3-Methyl-2-oxopentanoic acid. (R)-2,3-Dihydroxy-3-methylpentanoate <=> (S)-3-Methyl-2-oxopentanoic acid + H2O (R05070, EC 4.2.1.9). Catalysed by dihydroxy-acid dehydratase: SSGZ1_1707.
10. (S)-3-Methyl-2-oxopentanoic acid <=> L-Isoleucine. L-Isoleucine + 2-Oxoglutarate <=> (S)-3-Methyl-2-oxopentanoic acid + L-Glutamate (R02199, EC 2.6.1.42). Catalysed by branched-chain amino acid aminotransferase: SSGZ1_0756.

Citrate cycle, first carbon oxidation, oxaloacetate => 2-oxoglutarate (module M00010, complete in this genome)
1. Oxaloacetate + Acetyl-CoA => Citrate. Citrate + CoA <=> Acetyl-CoA + H2O + Oxaloacetate (R00351, EC 2.3.3.1, 2.3.3.5). Catalysed by citrate synthase: SSGZ1_1059.
2. Citrate => Isocitrate. Citrate <=> cis-Aconitate + H2O (R01325, EC 4.2.1.3). Catalysed by aconitate hydratase: SSGZ1_1060. Then: Isocitrate <=> cis-Aconitate + H2O (R01900, EC 4.2.1.3). Catalysed by aconitate hydratase: SSGZ1_1060. Alternatively: Citrate <=> Isocitrate (R01324, EC 4.2.1.3). Catalysed by aconitate hydratase: SSGZ1_1060.
3. Isocitrate => 2-Oxoglutarate. Isocitrate + NADP+ <=> Oxalosuccinate + NADPH + H+ (R01899, EC 1.1.1.42). Catalysed by isocitrate dehydrogenase: SSGZ1_1058. Then: Oxalosuccinate <=> 2-Oxoglutarate + CO2 (R00268, EC 1.1.1.42). Catalysed by isocitrate dehydrogenase: SSGZ1_1058. Alternatively: Isocitrate + NADP+ <=> 2-Oxoglutarate + CO2 + NADPH + H+ (R00267, EC 1.1.1.42). Catalysed by isocitrate dehydrogenase: SSGZ1_1058.

Leucine biosynthesis, 2-oxoisovalerate => 2-oxoisocaproate (module M00432, complete in this genome)
1. 3-Methyl-2-oxobutanoic acid + Acetyl-CoA => alpha-Isopropylmalate. alpha-Isopropylmalate + CoA <=> Acetyl-CoA + 3-Methyl-2-oxobutanoic acid + H2O (R01213, EC 2.3.3.13). Catalysed by 2-isopropylmalate synthase: SSGZ1_1762.
2. alpha-Isopropylmalate => (2R,3S)-3-Isopropylmalate. alpha-Isopropylmalate <=> 2-Isopropylmaleate + H2O (R03968, EC 4.2.1.33). Catalysed by 3-isopropylmalate/(R)-2-methylmalate dehydratase large subunit: SSGZ1_1760; 3-isopropylmalate/(R)-2-methylmalate dehydratase small subunit: SSGZ1_1759. Then: (2R,3S)-3-Isopropylmalate <=> 2-Isopropylmaleate + H2O (R04001, EC 4.2.1.33). Catalysed by 3-isopropylmalate/(R)-2-methylmalate dehydratase large subunit: SSGZ1_1760; 3-isopropylmalate/(R)-2-methylmalate dehydratase small subunit: SSGZ1_1759.
3. (2R,3S)-3-Isopropylmalate => 4-Methyl-2-oxopentanoate. (2R,3S)-3-Isopropylmalate + NAD+ <=> (2S)-2-Isopropyl-3-oxosuccinate + NADH + H+ (R04426, EC 1.1.1.85). Catalysed by 3-isopropylmalate dehydrogenase: SSGZ1_1761. Then: 4-Methyl-2-oxopentanoate + CO2 <=> (2S)-2-Isopropyl-3-oxosuccinate (R01652). Non-enzymatic.

Isoleucine biosynthesis, pyruvate => 2-oxobutanoate (module M00535, partly present)
1. Pyruvate => (R)-2-Methylmalate. Reaction R07399. No gene is listed for this step.
2. (R)-2-Methylmalate => 2-Methylmaleate. (R)-2-Methylmalate <=> 2-Methylmaleate + H2O (R03896, EC 4.2.1.35). Catalysed by 3-isopropylmalate/(R)-2-methylmalate dehydratase large subunit: SSGZ1_1760; 3-isopropylmalate/(R)-2-methylmalate dehydratase small subunit: SSGZ1_1759.
3. 2-Methylmaleate => D-erythro-3-Methylmalate. 2-Methylmaleate + H2O <=> D-erythro-3-Methylmalate (R03898, EC 4.2.1.35). Catalysed by 3-isopropylmalate/(R)-2-methylmalate dehydratase large subunit: SSGZ1_1760; 3-isopropylmalate/(R)-2-methylmalate dehydratase small subunit: SSGZ1_1759.
4. D-erythro-3-Methylmalate => 2-Oxobutanoate. 2-Oxobutanoate + CO2 + NADH + H+ <=> D-erythro-3-Methylmalate + NAD+ (R00994, EC 1.1.1.85). Catalysed by 3-isopropylmalate dehydrogenase: SSGZ1_1761.

Further reactions
- L-Aspartate => 4-Phospho-L-aspartate. ATP + L-Aspartate <=> ADP + 4-Phospho-L-aspartate (R00480, EC 2.7.2.4). Catalysed by aspartate kinase: SSGZ1_1631.
- 4-Phospho-L-aspartate => L-Aspartate 4-semialdehyde. L-Aspartate 4-semialdehyde + Orthophosphate + NADP+ <=> 4-Phospho-L-aspartate + NADPH + H+ (R02291, EC 1.2.1.11). Catalysed by aspartate-semialdehyde dehydrogenase: SSGZ1_0707.
- 2-Oxoglutarate <=> L-Glutamate. L-Alanine + 2-Oxoglutarate <=> Pyruvate + L-Glutamate (R00258, EC 2.6.1.2). Catalysed by alanine-synthesizing transaminase: SSGZ1_0316.
- 2-Oxoglutarate => Succinyl-CoA. 2-Oxoglutarate + CoA + NAD+ <=> Succinyl-CoA + CO2 + NADH + H+ (R08549, EC 1.2.1.105). Catalysed by dihydrolipoyl dehydrogenase: SSGZ1_1655.
- 2-Oxoadipate => Glutaryl-CoA. 2-Oxoadipate + CoA + NAD+ <=> Glutaryl-CoA + CO2 + NADH + H+ (R01933, EC 1.2.1.-). Catalysed by dihydrolipoyl dehydrogenase: SSGZ1_1655.
- Pyruvate => Acetyl-CoA. Pyruvate + CoA + NAD+ <=> Acetyl-CoA + CO2 + NADH + H+ (R00209, EC 1.2.1.104). Catalysed by pyruvate dehydrogenase E1 component subunit alpha: SSGZ1_1658; pyruvate dehydrogenase E1 component subunit beta: SSGZ1_1657; dihydrolipoyl dehydrogenase: SSGZ1_1655; pyruvate dehydrogenase E2 component (dihydrolipoyllysine-residue acetyltransferase): SSGZ1_1656.
- (S)-2-Acetolactate => (R)-Acetoin. (S)-2-Acetolactate <=> (R)-Acetoin + CO2 (R02948, EC 4.1.1.5). Catalysed by acetolactate decarboxylase: SSGZ1_1326.
- 3-Methyl-2-oxobutanoic acid => 2-Methylpropanoyl-CoA. 3-Methyl-2-oxobutanoic acid + CoA + NAD+ <=> 2-Methylpropanoyl-CoA + CO2 + NADH + H+ (R01210, EC 1.2.1.25). Catalysed by dihydrolipoyl dehydrogenase: SSGZ1_1655.
- 2-Oxobutanoate <=> (S)-2-Aminobutanoate. (S)-2-Aminobutanoate + 2-Oxoglutarate <=> 2-Oxobutanoate + L-Glutamate (R10991, EC 2.6.1.42). Catalysed by branched-chain amino acid aminotransferase: SSGZ1_0756.
- (S)-3-Methyl-2-oxopentanoic acid => (S)-2-Methylbutanoyl-CoA. (S)-3-Methyl-2-oxopentanoic acid + CoA + NAD+ <=> (S)-2-Methylbutanoyl-CoA + CO2 + NADH + H+ (R03171, EC 1.2.1.25). Catalysed by dihydrolipoyl dehydrogenase: SSGZ1_1655.
- alpha-Isopropylmalate => (2R,3S)-3-Isopropylmalate. (2R,3S)-3-Isopropylmalate <=> alpha-Isopropylmalate (R10170, EC 4.2.1.33). Catalysed by 3-isopropylmalate/(R)-2-methylmalate dehydratase large subunit: SSGZ1_1760; 3-isopropylmalate/(R)-2-methylmalate dehydratase small subunit: SSGZ1_1759.
- (2R,3S)-3-Isopropylmalate => 4-Methyl-2-oxopentanoate. (2R,3S)-3-Isopropylmalate + NAD+ <=> 4-Methyl-2-oxopentanoate + CO2 + NADH + H+ (R10052, EC 1.1.1.85). Catalysed by 3-isopropylmalate dehydrogenase: SSGZ1_1761.
- 4-Methyl-2-oxopentanoate <=> L-Leucine. L-Leucine + 2-Oxoglutarate <=> 4-Methyl-2-oxopentanoate + L-Glutamate (R01090, EC 2.6.1.42). Catalysed by branched-chain amino acid aminotransferase: SSGZ1_0756.
- 4-Methyl-2-oxopentanoate => 3-Methylbutanoyl-CoA. 4-Methyl-2-oxopentanoate + CoA + NAD+ <=> 3-Methylbutanoyl-CoA + CO2 + NADH + H+ (R01651, EC 1.2.1.25). Catalysed by dihydrolipoyl dehydrogenase: SSGZ1_1655.
- 2-(2'-Methylthio)ethylmalic acid <=> 3-(2'-Methylthio)ethylmalic acid (R08620, EC 4.2.1.170). Catalysed by 3-isopropylmalate/(R)-2-methylmalate dehydratase large subunit: SSGZ1_1760.
- Links 2-Oxo-5-methylthiopentanoic acid and Homomethionine. 2-Oxo-5-methylthiopentanoic acid + L-Amino acid <=> Homomethionine + 2-Oxo acid (R08622, EC 2.6.1.-). Catalysed by branched-chain amino acid aminotransferase: SSGZ1_0756.
- 2-(3'-Methylthio)propylmalic acid <=> 3-(3'-Methylthio)propylmalic acid (R08624, EC 4.2.1.170). Catalysed by 3-isopropylmalate/(R)-2-methylmalate dehydratase large subunit: SSGZ1_1760.
- Links 2-Oxo-6-methylthiohexanoic acid and Dihomomethionine. 2-Oxo-6-methylthiohexanoic acid + L-Amino acid <=> Dihomomethionine + 2-Oxo acid (R08626, EC 2.6.1.-). Catalysed by branched-chain amino acid aminotransferase: SSGZ1_0756.
- 2-(4'-Methylthio)butylmalic acid <=> 3-(4'-Methylthio)butylmalic acid (R08628, EC 4.2.1.170). Catalysed by 3-isopropylmalate/(R)-2-methylmalate dehydratase large subunit: SSGZ1_1760.
- 2-(5'-Methylthio)pentylmalic acid <=> 3-(5'-Methylthio)pentylmalic acid (R08634, EC 4.2.1.170). Catalysed by 3-isopropylmalate/(R)-2-methylmalate dehydratase large subunit: SSGZ1_1760.
- 2-(6'-Methylthio)hexylmalic acid <=> 3-(6'-Methylthio)hexylmalic acid (R08641, EC 4.2.1.170). Catalysed by 3-isopropylmalate/(R)-2-methylmalate dehydratase large subunit: SSGZ1_1760.
- 2-(7'-Methylthio)heptylmalic acid <=> 3-(7'-Methylthio)heptylmalic acid (R08645, EC 4.2.1.170). Catalysed by 3-isopropylmalate/(R)-2-methylmalate dehydratase large subunit: SSGZ1_1760.

Modules complete in this genome
- Valine/isoleucine biosynthesis, pyruvate => valine / 2-oxobutanoate => isoleucine (M00019)
- Citrate cycle, first carbon oxidation, oxaloacetate => 2-oxoglutarate (M00010)
- Leucine biosynthesis, 2-oxoisovalerate => 2-oxoisocaproate (M00432)
- Pyruvate oxidation, pyruvate => acetyl-CoA (M00307)

Related pathways
- Citrate cycle (TCA cycle); Arginine biosynthesis; Alanine, aspartate and glutamate metabolism; Glycine, serine and threonine metabolism; Cysteine and methionine metabolism; Valine, leucine and isoleucine biosynthesis; Lysine biosynthesis; Lysine degradation; Pyruvate metabolism; Propanoate metabolism; Methane metabolism
